One subsystem of 2676753.3 (emmamglass/bacterialvaginosis_interactions), a genome-scale metabolic model of Bifidobacteriaceae bacterium NR043: 4 reactions and 3 genes.
The model file names no subsystems; reactions are grouped by the subsystem or pathway that their identifiers have in BiGG, VMH, KEGG or MetaCyc, so a group may be only a fragment of its pathway.
Gene identifiers with a prefix, such as gva:HMPREF0424_0858, appear to be sequence matches in KEGG and can belong to other species.

- 2-Oxoglutarate + L-Valine <=> L-Glutamate + 3-Methyl-2-oxobutanoate in the cytosol. Valine Transaminase (EC 2.6.1.42, 2.6.1.6), encoded by gva:HMPREF0424_0858.
- L-Isoleucine + 2-Oxoglutarate <=> 3MOP + L-Glutamate in the cytosol. Isoleucine Transaminase (EC 2.6.1.42), encoded by gva:HMPREF0424_0858.
- L-Leucine + 2-Oxoglutarate <=> 4MOP + L-Glutamate in the cytosol. BRANCHED-CHAINAMINOTRANSFERLEU-RXN (EC 2.6.1.42, 2.6.1.6, 2.6.1.67), encoded by gva:HMPREF0424_0858.
- ATP + Propionyl-CoA + H2CO3 => D-methylmalonyl-CoA + ADP + Phosphate + H+ in the cytosol. Propionyl-Coa Carboxylase (EC 6.4.1.3), encoded by gvh:HMPREF9231_0304 or gva:HMPREF0424_1199.

Genes: gva:HMPREF0424_0858, gvh:HMPREF9231_0304, gva:HMPREF0424_1199

Subsystem: Valine, leucine and isoleucine degradation